Starch and sucrose metabolism in Lactiplantibacillus plantarum subsp. plantarum
Subsystem of Lactobacillus plantarum subsp. plantarum strain CGMCC 1.557 (Tjmoutinho/Lactobacillus), a genome-scale metabolic model of Lactiplantibacillus plantarum subsp. plantarum. It holds 8 reactions and 13 genes.
The model file names no subsystems; reactions are grouped by the subsystem or pathway that their identifiers have in BiGG, VMH, KEGG or MetaCyc, so a group may be only a fragment of its pathway.

1. ATP:alpha-D-glucose-1-phosphate adenylyltransferase, EC 2.7.7.27
   ATP + Glucose-1-phosphate <-> PPi + ADPglucose  (cytosol)
   Genes: 337330_._9_._peg_._2643 and 337330_._9_._peg_._2644

2. alpha,alpha-Trehalose:orthophosphate beta-D-glucosyltransferase, EC 2.4.1.64
   Phosphate + TRHL <-> D-Glucose + beta-D-Glucose 1-phosphate  (cytosol)
   Genes: 337330_._9_._peg_._2780 or 337330_._9_._peg_._952

3. Maltose:phosphate 1-beta-D-glucosyltransferase, EC 2.4.1.8
   Phosphate + Maltose <-> D-Glucose + beta-D-Glucose 1-phosphate  (cytosol)
   Genes: 337330_._9_._peg_._2780 or 337330_._9_._peg_._952

4. alpha,alpha-Trehalose-6-phosphate phosphoglucohydrolase, EC 3.2.1.122, 3.2.1.93
   H2O + Trehalose 6-phosphate <-> D-Glucose + D-glucose-6-phosphate  (cytosol)
   Genes: 337330_._9_._peg_._1547 or 337330_._9_._peg_._2853

5. Maltodextrin glucosidase (maltotriose), EC 2.4.1.8, 3.2.1.20
   H2O + Amylotriose <-> D-Glucose + Maltose  (cytosol)
   Genes: 337330_._9_._peg_._2773 or 337330_._9_._peg_._2788 or 337330_._9_._peg_._2791

6. maltose glucohydrolase, EC 3.2.1.20
   H2O + Maltose -> 2 D-Glucose  (cytosol)
   Genes: (337330_._9_._peg_._2773 or 337330_._9_._peg_._2788 or 337330_._9_._peg_._2791) or 337330_._9_._peg_._2551

7. beta-D-Glucose 1-phosphate 1,6-phosphomutase, EC 5.4.2.6
   beta-D-Glucose 1-phosphate <-> beta-D-Glucose 6-phosphate  (cytosol)
   Genes: (337330_._9_._peg_._2649 or 337330_._9_._peg_._2677) or (337330_._9_._peg_._2649 or 337330_._9_._peg_._2677)

8. 3-phospho-D-glyceroyl-phosphate:alpha-D-glucose-1-phosphate 6-phosphotransferase, EC 2.7.1.106
   H+ + Glucose-1-phosphate + 1,3-Bisphospho-D-glycerate <-> 3-Phosphoglycerate + alpha-D-glucose-1,6-biphosphate  (cytosol)
   Genes: 337330_._9_._peg_._1102

Genes: 337330_._9_._peg_._2773, 337330_._9_._peg_._2788, 337330_._9_._peg_._2791, 337330_._9_._peg_._2551, 337330_._9_._peg_._2643, 337330_._9_._peg_._2644, 337330_._9_._peg_._2780, 337330_._9_._peg_._952, 337330_._9_._peg_._1102, 337330_._9_._peg_._2649, 337330_._9_._peg_._2677, 337330_._9_._peg_._1547, 337330_._9_._peg_._2853